A KEGG organism pathway
Organism: Salmonella bongori N268-08 (Prokaryotes > Bacteria > Enterobacteria > Salmonella)
Derived from the reference map by orthology, which does not show that the pathway is active here.

[Reaction sequence 1 (genes listed for only part of it)]
1. GTP => Formamidopyrimidine nucleoside triphosphate. GTP + H2O <=> Formamidopyrimidine nucleoside triphosphate (R00428, EC 3.5.4.16). Catalysed by GTP cyclohydrolase IA: A464_2319.
2. Formamidopyrimidine nucleoside triphosphate => 2,5-Diaminopyrimidine nucleoside triphosphate. Formamidopyrimidine nucleoside triphosphate + H2O <=> 2,5-Diaminopyrimidine nucleoside triphosphate + Formate (R05046, EC 3.5.4.16). Catalysed by GTP cyclohydrolase IA: A464_2319.
3. 2,5-Diaminopyrimidine nucleoside triphosphate <=> 2,5-Diamino-6-(5'-triphosphoryl-3',4'-trihydroxy-2'-oxopentyl)-amino-4-oxopyrimidine (R05048, EC 3.5.4.16). Catalysed by GTP cyclohydrolase IA: A464_2319.
4. 2,5-Diamino-6-(5'-triphosphoryl-3',4'-trihydroxy-2'-oxopentyl)-amino-4-oxopyrimidine => 7,8-Dihydroneopterin 3'-triphosphate. 7,8-Dihydroneopterin 3'-triphosphate + H2O <=> 2,5-Diamino-6-(5'-triphosphoryl-3',4'-trihydroxy-2'-oxopentyl)-amino-4-oxopyrimidine (R04639, EC 3.5.4.16). Catalysed by GTP cyclohydrolase IA: A464_2319.
5. 7,8-Dihydroneopterin 3'-triphosphate => Dihydroneopterin phosphate. 7,8-Dihydroneopterin 3'-triphosphate + H2O <=> Dihydroneopterin phosphate + Diphosphate (R04638, EC 3.6.1.67). Catalysed by dihydroneopterin triphosphate diphosphatase: A464_1986.
6. Dihydroneopterin phosphate => 7,8-Dihydroneopterin. Reaction R04621. No gene is listed for this step.
7. 7,8-Dihydroneopterin => 6-(Hydroxymethyl)-7,8-dihydropterin. 7,8-Dihydroneopterin <=> Glycolaldehyde + 6-(Hydroxymethyl)-7,8-dihydropterin (R03504, EC 4.1.2.25). Catalysed by 7,8-dihydroneopterin aldolase/epimerase/oxygenase: A464_3238.
8. 6-(Hydroxymethyl)-7,8-dihydropterin => 6-Hydroxymethyl-7,8-dihydropterin diphosphate. ATP + 6-(Hydroxymethyl)-7,8-dihydropterin <=> AMP + 6-Hydroxymethyl-7,8-dihydropterin diphosphate (R03503, EC 2.7.6.3). Catalysed by 2-amino-4-hydroxy-6-hydroxymethyldihydropteridine diphosphokinase: A464_190.
9. From the product of step 7: 6-(Hydroxymethyl)-7,8-dihydropterin => Dihydropteroate. 6-(Hydroxymethyl)-7,8-dihydropterin + 4-Aminobenzoate <=> Dihydropteroate + H2O (R03066, EC 2.5.1.15). Catalysed by dihydropteroate synthase: A464_3376.
10. From the product of step 8: 6-Hydroxymethyl-7,8-dihydropterin diphosphate => Dihydropteroate. 6-Hydroxymethyl-7,8-dihydropterin diphosphate + 4-Aminobenzoate <=> Diphosphate + Dihydropteroate (R03067, EC 2.5.1.15). Catalysed by dihydropteroate synthase: A464_3376.
11. Dihydropteroate => Dihydrofolate. ATP + Dihydropteroate + L-Glutamate <=> ADP + Orthophosphate + Dihydrofolate (R02237, EC 6.3.2.12, 6.3.2.17). Catalysed by dihydrofolate synthase / folylpolyglutamate synthase: A464_2480.
12. Dihydrofolate <=> Tetrahydrofolate. Tetrahydrofolate + NAD+ <=> Dihydrofolate + NADH + H+ (R00936, EC 1.5.1.3). Catalysed by dihydrofolate reductase: A464_77. Alternatively: Tetrahydrofolate + NADP+ <=> Dihydrofolate + NADPH + H+ (R00939, EC 1.5.1.3). Catalysed by dihydrofolate reductase: A464_77.

[Reaction sequence 2]
1. GTP => Formamidopyrimidine nucleoside triphosphate. Reaction R00428 (A464_2319), as in step 1 of reaction sequence 1.
2. Formamidopyrimidine nucleoside triphosphate => 2,5-Diaminopyrimidine nucleoside triphosphate. Reaction R05046 (A464_2319), as in step 2 of reaction sequence 1.
3. 2,5-Diaminopyrimidine nucleoside triphosphate => 2,5-Diamino-6-(5'-triphosphoryl-3',4'-trihydroxy-2'-oxopentyl)-amino-4-oxopyrimidine. Reaction R05048 (A464_2319), as in step 3 of reaction sequence 1.
4. 2,5-Diamino-6-(5'-triphosphoryl-3',4'-trihydroxy-2'-oxopentyl)-amino-4-oxopyrimidine => 7,8-Dihydroneopterin 3'-triphosphate. Reaction R04639 (A464_2319), as in step 4 of reaction sequence 1.
5. 7,8-Dihydroneopterin 3'-triphosphate => 6-Carboxy-5,6,7,8-tetrahydropterin. 7,8-Dihydroneopterin 3'-triphosphate + H2O <=> 6-Carboxy-5,6,7,8-tetrahydropterin + Acetaldehyde + Triphosphate (R09959, EC 4.1.2.50). Catalysed by 6-pyruvoyltetrahydropterin/6-carboxytetrahydropterin synthase: A464_2972.
6. 6-Carboxy-5,6,7,8-tetrahydropterin => 7-Carboxy-7-carbaguanine. 6-Carboxy-5,6,7,8-tetrahydropterin <=> 7-Carboxy-7-carbaguanine + Ammonia (R10002, EC 4.3.99.3). Catalysed by 7-carboxy-7-deazaguanine synthase: A464_2976.
7. 7-Carboxy-7-carbaguanine => 7-Cyano-7-carbaguanine. 2 ATP + Ammonia + 7-Carboxy-7-carbaguanine <=> 2 AMP + 2 Diphosphate + 7-Cyano-7-carbaguanine (R09978, EC 6.3.4.20). Catalysed by 7-cyano-7-deazaguanine synthase: A464_408.
8. 7-Cyano-7-carbaguanine => 7-Aminomethyl-7-carbaguanine. 7-Aminomethyl-7-carbaguanine + 2 NADP+ <=> 7-Cyano-7-carbaguanine + 2 NADPH + 2 H+ (R07605, EC 1.7.1.13). Catalysed by 7-cyano-7-deazaguanine reductase: A464_2993.

[Reaction sequence 3]
1. GTP => (8S)-3',8-Cyclo-7,8-dihydroguanosine 5'-triphosphate. GTP + S-Adenosyl-L-methionine + Reduced acceptor <=> (8S)-3',8-Cyclo-7,8-dihydroguanosine 5'-triphosphate + 5'-Deoxyadenosine + L-Methionine + Acceptor (R09394, EC 4.1.99.22). Catalysed by GTP 3',8-cyclase: A464_769.
2. (8S)-3',8-Cyclo-7,8-dihydroguanosine 5'-triphosphate => Precursor Z. (8S)-3',8-Cyclo-7,8-dihydroguanosine 5'-triphosphate + H2O <=> Precursor Z + Diphosphate (R11372, EC 4.6.1.17). Catalysed by cyclic pyranopterin monophosphate synthase: A464_771.
3. Precursor Z => Molybdopterin. Precursor Z + 2 Thiocarboxy-[sulfur-carrier protein] <=> Molybdopterin + 2 Sulfur-carrier protein (R09395, EC 2.8.1.12). Catalysed by molybdopterin synthase catalytic subunit: A464_773.
4. Molybdopterin => Adenylated molybdopterin. ATP + Molybdopterin <=> Diphosphate + Adenylated molybdopterin (R09726, EC 2.7.7.75). Catalysed by molybdopterin adenylyltransferase: A464_770; molybdopterin adenylyltransferase: A464_9.
5. Adenylated molybdopterin => Molybdoenzyme molybdenum cofactor. Adenylated molybdopterin + Molybdate <=> Molybdoenzyme molybdenum cofactor + AMP + H2O (R09735, EC 2.10.1.1). Catalysed by molybdopterin molybdotransferase: A464_814.

[Further reactions]
- GTP => 2,5-Diamino-6-(5-phospho-D-ribosylamino)pyrimidin-4(3H)-one. GTP + 4 H2O <=> Formate + 2,5-Diamino-6-(5-phospho-D-ribosylamino)pyrimidin-4(3H)-one + 2 Orthophosphate (R00425, EC 3.5.4.25). Catalysed by GTP cyclohydrolase II: A464_1804.
- 7,8-Dihydroneopterin 3'-triphosphate => 6-Pyruvoyltetrahydropterin. 7,8-Dihydroneopterin 3'-triphosphate <=> 6-Pyruvoyltetrahydropterin + Triphosphate (R04286, EC 4.2.3.12). Catalysed by 6-pyruvoyltetrahydropterin/6-carboxytetrahydropterin synthase: A464_2972.
- 7,8-Dihydroneopterin => 7,8-Dihydroxanthopterin. 7,8-Dihydroneopterin + Oxygen <=> 7,8-Dihydroxanthopterin + Formate + Glycolaldehyde (R11037, EC 1.13.11.81). Catalysed by 7,8-dihydroneopterin aldolase/epimerase/oxygenase: A464_3238.
- 7,8-Dihydroneopterin <=> 7,8-Dihydromonapterin (R11073, EC 5.1.99.8). Catalysed by 7,8-dihydroneopterin aldolase/epimerase/oxygenase: A464_3238.
- 4-(beta-D-Ribofuranosyl)aniline 5'-phosphate + 6-Hydroxymethyl-7,8-dihydropterin diphosphate => N-[(7,8-Dihydropterin-6-yl)methyl]-4-(beta-D-ribofuranosyl)aniline 5'-phosphate. 6-Hydroxymethyl-7,8-dihydropterin diphosphate + 4-(beta-D-Ribofuranosyl)aniline 5'-phosphate <=> N-[(7,8-Dihydropterin-6-yl)methyl]-4-(beta-D-ribofuranosyl)aniline 5'-phosphate + Diphosphate (R10339, EC 2.5.1.105). Catalysed by 7,8-dihydropterin-6-yl-methyl-4-(beta-D-ribofuranosyl)aminobenzene 5'-phosphate synthase: A464_2973.
- Dihydrofolate <=> Folate. Dihydrofolate + NAD+ <=> Folate + NADH + H+ (R02235, EC 1.5.1.3). Catalysed by dihydrofolate reductase: A464_77.
- Folate => Tetrahydrofolate. Tetrahydrofolate + 2 NAD+ <=> Folate + 2 NADH + 2 H+ (R00937, EC 1.5.1.3). Catalysed by dihydrofolate reductase: A464_77.
- Tetrahydrofolate <=> THF-L-glutamate. ATP + Tetrahydrofolate + L-Glutamate <=> ADP + Orthophosphate + THF-L-glutamate (R00942, EC 6.3.2.17). Catalysed by dihydrofolate synthase / folylpolyglutamate synthase: A464_2480.
- Folate => Tetrahydrofolate. Tetrahydrofolate + 2 NADP+ <=> Folate + 2 NADPH + 2 H+ (R00940, EC 1.5.1.3). Catalysed by dihydrofolate reductase: A464_77.
- Dihydrofolate <=> Folate. Dihydrofolate + NADP+ <=> Folate + NADPH + H+ (R02236, EC 1.5.1.3). Catalysed by dihydrofolate reductase: A464_77.
- 7,8-Dihydrobiopterin => Tetrahydrobiopterin. Tetrahydrobiopterin + NADP+ <=> 7,8-Dihydrobiopterin + NADPH + H+ (R11765, EC 1.5.1.3). Catalysed by dihydrofolate reductase: A464_77.
- Molybdoenzyme molybdenum cofactor => Guanylyl molybdenum cofactor. Molybdoenzyme molybdenum cofactor + GTP <=> Guanylyl molybdenum cofactor + Diphosphate (R11581, EC 2.7.7.77). Catalysed by molybdenum cofactor guanylyltransferase: A464_4043.
- Chorismate => 4-Amino-4-deoxychorismate. Chorismate + L-Glutamine <=> 4-Amino-4-deoxychorismate + L-Glutamate (R01716, EC 2.6.1.85). Catalysed by para-aminobenzoate synthetase component II: A464_3546; para-aminobenzoate synthetase component I: A464_1925.
- 4-Amino-4-deoxychorismate => 4-Aminobenzoate. 4-Amino-4-deoxychorismate <=> 4-Aminobenzoate + Pyruvate (R05553, EC 4.1.3.38). Catalysed by 4-amino-4-deoxychorismate lyase: A464_1132.
- THF-polyglutamate <=> THF-polyglutamate. ATP + THF-polyglutamate(n) + L-Glutamate <=> ADP + Orthophosphate + THF-polyglutamate(n+1) (R04241, EC 6.3.2.17). Catalysed by dihydrofolate synthase / folylpolyglutamate synthase: A464_2480.

[Compounds on the reference map, across all species]
GTP; Tetrahydrofolate; 5-Phospho-alpha-D-ribose 1-diphosphate; 4-Hydroxybenzoate; Chorismate; Glycolaldehyde; Dihydrobiopterin; Tetrahydrobiopterin; Dihydrofolate; Folate; 4-Aminobenzoate; Sepiapterin; Dihydropteroate; 5,6,7,8-Tetrahydromethanopterin; 6-(Hydroxymethyl)-7,8-dihydropterin; 2,5-Diamino-6-(5-phospho-D-ribosylamino)pyrimidin-4(3H)-one; Pyrimidodiazepine; 7,8-Dihydrobiopterin; THF-polyglutamate; 6-Pyruvoyltetrahydropterin; 6-Lactoyl-5,6,7,8-tetrahydropterin; 6-Hydroxymethyl-7,8-dihydropterin diphosphate; 7,8-Dihydroneopterin; 7,8-Dihydroneopterin 3'-triphosphate; Formamidopyrimidine nucleoside triphosphate; 2,5-Diaminopyrimidine nucleoside triphosphate; Molybdopterin; Dihydroneopterin phosphate; Neopterin; 7,8-Dihydromethanopterin; 2,5-Diamino-6-(5'-triphosphoryl-3',4'-trihydroxy-2'-oxopentyl)-amino-4-oxopyrimidine; Biopterin; THF-L-glutamate; 4-Amino-4-deoxychorismate; 4a-Hydroxytetrahydrobiopterin; 7-Cyano-7-carbaguanine; 7-Aminomethyl-7-carbaguanine; Molybdoenzyme molybdenum cofactor; Precursor Z; Tetrahydrosarcinapterin; Adenylated molybdopterin; Guanylyl molybdenum cofactor; 6-Carboxy-5,6,7,8-tetrahydropterin; 7-Carboxy-7-carbaguanine; L-threo-Tetrahydrobiopterin; 4-(beta-D-Ribofuranosyl)aniline 5'-phosphate; N-[(7,8-Dihydropterin-6-yl)methyl]-4-(beta-D-ribofuranosyl)aniline 5'-phosphate; 7,8-Dihydroneopterin 2'-phosphate; 7,8-Dihydroneopterin 2',3'-cyclic phosphate; 5,6,7,8-Tetrahydromonapterin; 7,8-Dihydromonapterin; 7,8-Dihydroxanthopterin; 7,8-Dihydromonapterin 3'-triphosphate; 4-(beta-D-Ribofuranosyl)phenol 5'-phosphate; (8S)-3',8-Cyclo-7,8-dihydroguanosine 5'-triphosphate; Cytidylyl molybdenum cofactor; Thio-molybdenum cofactor; 6-(1'-Hydroxy-2'-oxopropyl)-tetrahydropterin

This pathway is Folate biosynthesis - Salmonella bongori N268-08.
KEGG pathway sbz00790
Class: Metabolism > Metabolism of cofactors and vitamins

[Modules complete in this genome]
- Tetrahydrofolate biosynthesis, GTP => THF (M00126)
- Molybdenum cofactor biosynthesis, GTP => molybdenum cofactor (M00880)
- PreQ1 biosynthesis, GTP => 7-Aminomethyl-7-deazaguanine (M00988)

[Related pathways]
- Purine metabolism; Benzoate degradation; Phenylalanine, tyrosine and tryptophan biosynthesis; One carbon pool by folate; Methane metabolism
